NL_bin_34_pep (JianfengLiu1/Biohydrogen_GEMs_iMeta): Glutamate metabolism
Organism: an organism or community that the file does not name
7 reactions and 6 genes.
The model file names no subsystems; reactions are grouped by the subsystem or pathway that their identifiers have in BiGG, VMH, KEGG or MetaCyc, so a group may be only a fragment of its pathway.

reaction | equation | compartment | EC | gene rule | PMID
GLUN: Glutaminase | L-Glutamine + H2O → L-Glutamate + Ammonium | cytosol | 1.4.1.13, 1.4.7.1, 3.5.1.2, 3.5.1.38, 4.3.3.6, 6.3.4.2, 6.3.5.2, 6.3.5.4, 6.3.5.5 | NL_bin_34_GM001120 | -
GLUDxi: Glutamate dehydrogenase  NAD | L-Glutamate + H2O + Nicotinamide adenine dinucleotide ⇌ 2-Oxoglutarate + H+ + Nicotinamide adenine dinucleotide - reduced + Ammonium | cytosol | 1.4.1.2, 1.4.1.3, 1.4.1.4 | NL_bin_34_GM001864 | -
GLUDy: Glutamate dehydrogenase (NADP) | L-Glutamate + H2O + Nicotinamide adenine dinucleotide phosphate ⇌ 2-Oxoglutarate + H+ + Nicotinamide adenine dinucleotide phosphate - reduced + Ammonium | cytosol | 1.4.1.13, 1.4.1.3, 1.4.1.4 | NL_bin_34_GM001864 or NL_bin_34_GM001866 | -
GLUSx: Glutamate synthase  NADH2 | 2-Oxoglutarate + L-Glutamine + H+ + Nicotinamide adenine dinucleotide - reduced → 2 L-Glutamate + Nicotinamide adenine dinucleotide | cytosol | 1.4.1.14 | NL_bin_34_GM000599 or NL_bin_34_GM001833 | -
GLUSy: Glutamate synthase (NADPH) | 2-Oxoglutarate + L-Glutamine + H+ + Nicotinamide adenine dinucleotide phosphate - reduced → 2 L-Glutamate + Nicotinamide adenine dinucleotide phosphate | cytosol | 1.4.1.13 | NL_bin_34_GM000599 or NL_bin_34_GM001833 | -
GLUNpp: Glutaminase | L-Glutamine + H2O → L-Glutamate + Ammonium | periplasm | 1.4.1.13, 1.4.7.1, 3.5.1.2, 3.5.1.38, 4.3.3.6, 6.3.4.2, 6.3.5.2, 6.3.5.4, 6.3.5.5 | NL_bin_34_GM001868 | -
UDPACGLP: UDP N acetylglucosamine diphosphorylase | N-Acetyl-D-glucosamine 1-phosphate + H+ + UTP ⇌ Diphosphate + UDP-N-acetyl-D-galactosamine | cytosol | 2.7.7.23 | - | -

Genes: NL_bin_34_GM001864, NL_bin_34_GM001866, NL_bin_34_GM001120, NL_bin_34_GM001868, NL_bin_34_GM000599, NL_bin_34_GM001833